One subsystem of Path2Models BMID000000141564, a genome-scale metabolic model of Haemophilus influenzae (strain 10810): 44 reactions and 15 genes.
The model assigns no subsystems; reactions are grouped by the KEGG pathway of their KEGG reaction, so a group may be only a fragment of its pathway. Arrows are two-way because the pipeline did not curate directions.

reaction | equation | compartment | EC | gene rule | PMID
R07765 | H(+) + NADH(2-) + (2E)-Octadecenoyl-[acp] <=> Octadecanoyl-[acyl-carrier protein] + NAD(+) | intracellular | 1.3.1.93 | HIB_19080 | -
Hexadecanoyl-[acyl-carrier protein]:malonyl-CoA C-acyltransferase(decarboxylating, oxoacyl- and enoyl-reducing) | H(+) + NADH(2-) + trans-Hexadec-2-enoyl-[acp] <=> NAD(+) + palmitoyl-[acyl-carrier protein] | intracellular | 1.3.1.9, 2.3.1.86 | HIB_19080 | -
R07762 | CO(2) + 3-Oxostearoyl-[acp] + holo-[acyl-carrier protein] <=> carboxyacetyl-[acyl-carrier protein] + palmitoyl-[acyl-carrier protein] | intracellular | 2.3.1.179, 2.3.1.199, 2.3.1.41 | HIB_16930 | -
Hexadecanoyl-[acyl-carrier protein:malonyl-CoA C-acyltransferase(decarboxylating, oxoacyl- and enoyl-reducing and thioester-hydrolysing) | H(+) + trans-Hexadec-2-enoyl-[acp] + NADPH <=> NADP(+) + palmitoyl-[acyl-carrier protein] | intracellular | 1.3.1.10, 2.3.1.85 | HIB_19080 | -
R07763 | H(+) + 3-Oxostearoyl-[acp] + NADPH <=> 3-Hydroxyoctadecanoyl-[acp] + NADP(+) | intracellular | 1.1.1.100 | HIB_02080 | -
R07764 | H2O + (2E)-Octadecenoyl-[acp] <=> 3-Hydroxyoctadecanoyl-[acp] | intracellular | 4.2.1.134 | HIB_12210 | -
(3R)-3-Hydroxypalmitoyl-[acyl-carrier-protein]:NADP+ oxidoreductase | H(+) + 3-oxopalmitoyl-[acyl-carrier protein] + NADPH <=> (3R)-3-Hydroxypalmitoyl-[acyl-carrier protein] + NADP(+) | intracellular | 1.1.1.100, 2.3.1.85, 2.3.1.86 | HIB_02080 | -
(3R)-3-Hydroxypalmitoyl-[acyl-carrier-protein] hydro-lyase | H2O + trans-Hexadec-2-enoyl-[acp] <=> (3R)-3-Hydroxypalmitoyl-[acyl-carrier protein] | intracellular | 2.3.1.85, 2.3.1.86, 4.2.1.59, 4.2.1.61 | HIB_12210 or HIB_14900 | -
(3R)-3-Hydroxytetradecanoyl-[acyl-carrier-protein]:NADP+ oxidoreductase | H(+) + 3-Oxotetradecanoyl-[acp] + NADPH <=> (3R)-3-Hydroxytetradecanoyl-[acyl-carrier protein] + NADP(+) | intracellular | 1.1.1.100, 2.3.1.85, 2.3.1.86 | HIB_02080 | -
(3R)-3-Hydroxypalmitoyl-[acyl-carrier-protein] hydro-lyase | H2O + trans-Tetradec-2-enoyl-[acp] <=> (3R)-3-Hydroxytetradecanoyl-[acyl-carrier protein] | intracellular | 2.3.1.85, 2.3.1.86, 4.2.1.59, 4.2.1.61 | HIB_12210 or HIB_14900 | -
(3R)-3-Hydroxydodecanoyl-[acyl-carrier-protein]:NADP+ oxidoreductase | H(+) + 3-Oxododecanoyl-[acp] + NADPH <=> (R)-3-Hydroxydodecanoyl-[acp] + NADP(+) | intracellular | 1.1.1.100, 2.3.1.85, 2.3.1.86 | HIB_02080 | -
(3R)-3-Hydroxybutanoyl-[acyl-carrier-protein] hydro-lyase | H2O + trans-Dodec-2-enoyl-[acp] <=> (R)-3-Hydroxydodecanoyl-[acp] | intracellular | 2.3.1.85, 2.3.1.86, 4.2.1.58, 4.2.1.59, 4.2.1.60, 4.2.1.61 | HIB_12210 or HIB_14900 | -
(3R)-3-Hydroxydecanoyl-[acyl-carrier-protein]:NADP+ oxidoreductase | H(+) + 3-Oxodecanoyl-[acp] + NADPH <=> (3R)-3-Hydroxydecanoyl-[acyl-carrier protein] + NADP(+) | intracellular | 1.1.1.100, 2.3.1.85, 2.3.1.86 | HIB_02080 | -
(3R)-3-Hydroxybutanoyl-[acyl-carrier-protein] hydro-lyase | H2O + trans-Dec-2-enoyl-[acp] <=> (3R)-3-Hydroxydecanoyl-[acyl-carrier protein] | intracellular | 2.3.1.85, 2.3.1.86, 4.2.1.58, 4.2.1.59, 4.2.1.60, 4.2.1.61 | HIB_12210 or HIB_14900 | -
(3R)-3-Hydroxyoctanoyl-[acyl-carrier-protein]:NADP+ oxidoreductase | H(+) + 3-Oxooctanoyl-[acp] + NADPH <=> (3R)-3-Hydroxyoctanoyl-[acyl-carrier protein] + NADP(+) | intracellular | 1.1.1.100, 2.3.1.85, 2.3.1.86 | HIB_02080 | -
(3R)-3-Hydroxybutanoyl-[acyl-carrier-protein] hydro-lyase | H2O + trans-Oct-2-enoyl-[acp] <=> (3R)-3-Hydroxyoctanoyl-[acyl-carrier protein] | intracellular | 2.3.1.85, 2.3.1.86, 4.2.1.58, 4.2.1.59, 4.2.1.61 | HIB_12210 or HIB_14900 | -
(3R)-3-Hydroxyhexanoyl-[acyl-carrier-protein]:NADP+ oxidoreductase | H(+) + 3-Oxohexanoyl-[acp] + NADPH <=> (R)-3-Hydroxyhexanoyl-[acp] + NADP(+) | intracellular | 1.1.1.100, 2.3.1.85, 2.3.1.86 | HIB_02080 | -
(3R)-3-Hydroxybutanoyl-[acyl-carrier-protein] hydro-lyase | H2O + trans-Hex-2-enoyl-[acp] <=> (R)-3-Hydroxyhexanoyl-[acp] | intracellular | 2.3.1.85, 2.3.1.86, 4.2.1.58, 4.2.1.59 | HIB_12210 or HIB_14900 | -
(3R)-3-Hydroxybutanoyl-[acyl-carrier protein]:NADP+ oxidoreductase | H(+) + acetoacetyl-[acyl-carrier protein] + NADPH <=> NADP(+) + (3R)-3-Hydroxybutanoyl-[acyl-carrier protein] | intracellular | 1.1.1.100, 2.3.1.85, 2.3.1.86 | HIB_02080 | -
(3R)-3-Hydroxybutanoyl-[acyl-carrier-protein] hydro-lyase | H2O + But-2-enoyl-[acyl-carrier protein] <=> (3R)-3-Hydroxybutanoyl-[acyl-carrier protein] | intracellular | 4.2.1.58, 4.2.1.59 | HIB_12210 or HIB_14900 | -
Tetradecanoyl-[acyl-carrier protein]:malonyl-CoA C-acyltransferase(decarboxylating, oxoacyl- and enoyl-reducing and thioester-hydrolysing) | H(+) + trans-Tetradec-2-enoyl-[acp] + NADPH <=> NADP(+) + myristoyl-[acyl-carrier protein] | intracellular | 1.3.1.10, 2.3.1.85 | HIB_19080 | -
Tetradecanoyl-[acyl-carrier protein]:malonyl-[acyl-carrier-protein] C-acyltransferase (decarboxylating) | CO(2) + 3-oxopalmitoyl-[acyl-carrier protein] + holo-[acyl-carrier protein] <=> carboxyacetyl-[acyl-carrier protein] + myristoyl-[acyl-carrier protein] | intracellular | 2.3.1.179, 2.3.1.180, 2.3.1.41, 2.3.1.85, 2.3.1.86 | HIB_16930 | -
Acyl-[acyl-carrier-protein]:malonyl-[acyl-carrier-protein] C-acyltransferase (decarboxylating) | acetyl-[acyl-carrier protein] + carboxyacetyl-[acyl-carrier protein] <=> acetoacetyl-[acyl-carrier protein] + CO(2) + holo-[acyl-carrier protein] | intracellular | 2.3.1.179, 2.3.1.180, 2.3.1.41, 2.3.1.85, 2.3.1.86 | HIB_02100 or HIB_16930 | -
acetyl-CoA:[acyl-carrier-protein] S-acetyltransferase | CoA + acetyl-[acyl-carrier protein] <=> acetyl-CoA(4-) + holo-[acyl-carrier protein] | intracellular | 2.3.1.179, 2.3.1.180, 2.3.1.38, 2.3.1.41, 2.3.1.85, 2.3.1.86 | HIB_02100 | -
dodecanoyl-[acyl-carrier-protein]:malonyl-[acyl-carrier-protein] C-acyltransferase (decarboxylating) | CO(2) + 3-Oxotetradecanoyl-[acp] + holo-[acyl-carrier protein] <=> carboxyacetyl-[acyl-carrier protein] + a dodecanoyl-[acp] | intracellular | 2.3.1.179, 2.3.1.180, 2.3.1.41, 2.3.1.85, 2.3.1.86 | HIB_16930 | -
Dodecanoyl-[acyl-carrier protein]:malonyl-CoA C-acyltransferase(decarboxylating, oxoacyl- and enoyl-reducing) | H(+) + NADH(2-) + trans-Dodec-2-enoyl-[acp] <=> a dodecanoyl-[acp] + NAD(+) | intracellular | 1.3.1.9, 2.3.1.86 | HIB_19080 | -
Dodecanoyl-[acyl-carrier protein]: malonyl-CoA C-acyltransferase(decarboxylating, oxoacyl- and enoyl-reducing and thioester-hydrolysing) | H(+) + trans-Dodec-2-enoyl-[acp] + NADPH <=> NADP(+) + a dodecanoyl-[acp] | intracellular | 1.3.1.10, 2.3.1.85 | HIB_19080 | -
Dodecanoyl-[acyl-carrier-protein] hydrolase | H2O + a dodecanoyl-[acp] <=> H(+) + laurate + holo-[acyl-carrier protein] | intracellular | 3.1.2.14, 3.1.2.21 | - | -
Decanoyl-[acyl-carrier protein]:malonyl-[acyl-carrier-protein] C-acyltransferase (decarboxylating) | CO(2) + 3-Oxododecanoyl-[acp] + holo-[acyl-carrier protein] <=> decanoyl-[acyl-carrier protein] + carboxyacetyl-[acyl-carrier protein] | intracellular | 2.3.1.179, 2.3.1.180, 2.3.1.41, 2.3.1.85, 2.3.1.86 | HIB_16930 | -
Decanoyl-[acyl-carrier protein]:malonyl-CoA C-acyltransferase(decarboxylating, oxoacyl- and enoyl-reducing) | H(+) + NADH(2-) + trans-Dec-2-enoyl-[acp] <=> decanoyl-[acyl-carrier protein] + NAD(+) | intracellular | 1.3.1.9, 2.3.1.86 | HIB_19080 | -
Decanoyl-[acyl-carrier protein]:malonyl-CoA C-acyltransferase(decarboxylating, oxoacyl- and enoyl-reducing and thioester-hydrolysing) | H(+) + trans-Dec-2-enoyl-[acp] + NADPH <=> decanoyl-[acyl-carrier protein] + NADP(+) | intracellular | 1.3.1.10, 2.3.1.85 | HIB_19080 | -
Octanoyl-[acyl-carrier protein]:malonyl-CoA C-acyltransferase(decarboxylating, oxoacyl- and enoyl-reducing and thioester-hydrolysing) | H(+) + trans-Oct-2-enoyl-[acp] + NADPH <=> NADP(+) + octanoyl-[acyl-carrier protein] | intracellular | 1.3.1.10, 2.3.1.85 | HIB_19080 | -
Hexanoyl-[acyl-carrier protein]:oxoacyl- and enoyl-reducing and thioester-hydrolysing) | H(+) + trans-Hex-2-enoyl-[acp] + NADPH <=> Hexanoyl-[acp] + NADP(+) | intracellular | 1.3.1.10, 2.3.1.85 | HIB_19080 | -
hexanoyl-[acyl-carrier protein]:malonyl-[acyl-carrier-protein] C-acyltransferase (decarboxylating) | CO(2) + 3-Oxooctanoyl-[acp] + holo-[acyl-carrier protein] <=> carboxyacetyl-[acyl-carrier protein] + Hexanoyl-[acp] | intracellular | 2.3.1.179, 2.3.1.180, 2.3.1.41, 2.3.1.85, 2.3.1.86 | HIB_16930 | -
Hexanoyl-[acyl-carrier protein]:malonyl-CoA C-acyltransferase(decarboxylating, oxoacyl- and enoyl-reducing) | H(+) + NADH(2-) + trans-Hex-2-enoyl-[acp] <=> Hexanoyl-[acp] + NAD(+) | intracellular | 1.3.1.9, 2.3.1.86 | HIB_19080 | -
Tetradecanoyl-[acyl-carrier protein]:malonyl-CoA C-acyltransferase(decarboxylating, oxoacyl- and enoyl-reducing) | H(+) + NADH(2-) + trans-Tetradec-2-enoyl-[acp] <=> myristoyl-[acyl-carrier protein] + NAD(+) | intracellular | 1.3.1.9, 2.3.1.86 | HIB_19080 | -
Octanoyl-[acyl-carrier protein]:malonyl-CoA C-acyltransferase(decarboxylating, oxoacyl- and enoyl-reducing) | H(+) + NADH(2-) + trans-Oct-2-enoyl-[acp] <=> NAD(+) + octanoyl-[acyl-carrier protein] | intracellular | 1.3.1.9, 2.3.1.86 | HIB_19080 | -
Butyryl-[acyl-carrier protein]:malonyl-CoA C-acyltransferase(decarboxylating, oxoacyl- and enoyl-reducing) | H(+) + NADH(2-) + But-2-enoyl-[acyl-carrier protein] <=> Butyryl-[acp] + NAD(+) | intracellular | 1.3.1.9, 2.3.1.86 | HIB_19080 | -
butyryl-[acyl-carrier protein]:malonyl-[acyl-carrier-protein] C-acyltransferase (decarboxylating) | CO(2) + 3-Oxohexanoyl-[acp] + holo-[acyl-carrier protein] <=> carboxyacetyl-[acyl-carrier protein] + Butyryl-[acp] | intracellular | 2.3.1.179, 2.3.1.180, 2.3.1.41, 2.3.1.85, 2.3.1.86 | HIB_16930 | -
Butyryl-[acyl-carrier protein]:malonyl-CoA C-acyltransferase(decarboxylating, oxoacyl- and enoyl-reducing and thioester-hydrolysing) | H(+) + But-2-enoyl-[acyl-carrier protein] + NADPH <=> Butyryl-[acp] + NADP(+) | intracellular | 1.3.1.10 | HIB_19080 | -
Octanoyl-[acyl-carrier protein]:malonyl-[acyl-carrier-protein] C-acyltransferase (decarboxylating) | CO(2) + 3-Oxodecanoyl-[acp] + holo-[acyl-carrier protein] <=> carboxyacetyl-[acyl-carrier protein] + octanoyl-[acyl-carrier protein] | intracellular | 2.3.1.179, 2.3.1.180, 2.3.1.41, 2.3.1.85, 2.3.1.86 | HIB_16930 | -
Malonyl-CoA:[acyl-carrier-protein] S-malonyltransferase | CoA + carboxyacetyl-[acyl-carrier protein] <=> malonyl-CoA(5-) + holo-[acyl-carrier protein] | intracellular | 2.3.1.0, 2.3.1.39, 2.3.1.85, 2.3.1.86 | HIB_02090 | -
Acetyl-CoA:carbon-dioxide ligase (ADP-forming) | H(+) + malonyl-CoA(5-) + ADP + phosphate <=> acetyl-CoA(4-) + ATP + bicarbonate | intracellular | 6.4.1.2 | HIB_05170 or HIB_11090 or HIB_11100 or HIB_14150 | -
Palmitate:CoA ligase (AMP-forming) | diphosphate(3-) + AMP + palmitoyl-CoA <=> palmitate + CoA + ATP | intracellular | 6.2.1.12, 6.2.1.3 | HIB_00020 or HIB_05010 or MetaCyc_GHI0_2_MONOMER or MetaCyc_GHI0_527_MONOMER | -

Genes: HIB_19080, HIB_12210, HIB_02080, HIB_02100, HIB_16930, HIB_14900, HIB_02090, HIB_00020, HIB_05010, MetaCyc_GHI0_2_MONOMER, MetaCyc_GHI0_527_MONOMER, HIB_05170, HIB_11090, HIB_11100, HIB_14150

Subsystem: Fatty acid biosynthesis